A KEGG organism pathway
Organism: Bordetella sp. J329 (Prokaryotes > Bacteria > Betaproteobacteria > Bordetella)
Genes are placed on KEGG's reference pathway by orthology. The organism may not use every step.

[Reactions]
3,4-Dihydroxybenzoate => 4-Carboxy-2-hydroxymuconate semialdehyde. 3,4-Dihydroxybenzoate + Oxygen <=> 4-Carboxy-2-hydroxymuconate semialdehyde (R01632, EC 1.13.11.8). Catalysed by protocatechuate 4,5-dioxygenase, alpha chain: CBF45_01520, CBF45_11680, CBF45_13155; protocatechuate 4,5-dioxygenase, beta chain: CBF45_01515, CBF45_13150.

[Other genes on the map]
CBF45_02355: ring-hydroxylating oxygenase subunit alpha

This pathway is Polycyclic aromatic hydrocarbon degradation - Bordetella sp. J329.
KEGG pathway boj00624
Class: Metabolism > Xenobiotics biodegradation and metabolism
